Thiamine metabolism in Escherichia coli DEC7B
Subsystem of AGORA2 Escherichia coli DEC7B, a genome-scale metabolic model of Escherichia coli DEC7B, version 2.01. It holds 15 reactions and 20 genes.

1. 4-amino-5-hydroxymethyl-2-methylpyrimidine synthetase (AHMMPS)
   5-amino-1-(5-phospho-D-ribosyl)imidazole + H2O -> 4-Amino-5-hydroxymethyl-2-methylpyrimidine + glycolaldehyde + 0.5 O2 + phosphate  (cytosol)
   Genes: ECDEC7B_RS03975

2. hydroxymethylpyrimidine kinase (ATP) (HMPK1), EC 2.7.1.49
   4-Amino-5-hydroxymethyl-2-methylpyrimidine + ATP -> 4-Amino-2-methyl-5-phosphomethylpyrimidine + ADP + H+  (cytosol)
   Genes: ECDEC7B_RS13065

3. phosphomethylpyrimidine kinase (PMPK), EC 2.7.4.7
   4-Amino-2-methyl-5-phosphomethylpyrimidine + ATP -> 2-Methyl-4-amino-5-hydroxymethylpyrimidine diphosphate + ADP  (cytosol)
   Genes: 868166.3.2312_18.peg

4. thiamine-phosphate diphosphorylase (TMPPP), EC 2.5.1.3
   2-Methyl-4-amino-5-hydroxymethylpyrimidine diphosphate + 4-Methyl-5-(2-phosphoethyl)-thiazole + H+ -> Diphosphate + Thiamin monophosphate  (cytosol)
   Genes: ECDEC7B_RS03980

5. Thiamin Phosphatase (THMP), EC 3.1.3.1, 3.1.3.100, 3.1.3.2
   H2O + Thiamin monophosphate -> phosphate + Thiamin  (cytosol)

6. thiamine kinase (TMK), EC 2.7.1.89
   ATP + Thiamin -> ADP + H+ + Thiamin monophosphate  (cytosol)
   Genes: WP_001116592.1 or ECDEC7B_RS17930

7. thiamine-phosphate kinase (TMPK), EC 2.7.4.16
   ATP + Thiamin monophosphate -> ADP + Thiamine diphosphate  (cytosol)
   Genes: WP_000742109.1 or ECDEC7B_RS21390

8. Thiamine-phosphate diphosphorylase (TMPPP_1)
   2-Methyl-4-amino-5-hydroxymethylpyrimidine diphosphate + 4-Methyl-5-[2-(phosphonooxy)ethyl]-1,3-thiazole-2-carboxylate + 2 H+ <-> CO2 + Diphosphate + Thiamin monophosphate  (cytosol)
   Genes: 868166.3.4216_5.peg

9. thiaminase (TMN), EC 3.5.99.2
   H2O + Thiamin -> 4-Amino-5-hydroxymethyl-2-methylpyrimidine + 4-Methyl-5-(2-hydroxyethyl)-thiazole + H+  (cytosol)
   Genes: WP_001237072.1 or ECDEC7B_RS20240 or WP_000766900.1

10. hydroxyethylthiazole kinase (HETZK), EC 2.7.1.50
   4-Methyl-5-(2-hydroxyethyl)-thiazole + ATP -> 4-Methyl-5-(2-phosphoethyl)-thiazole + ADP + H+  (cytosol)
   Genes: WP_001195638.1 or ECDEC7B_RS13060

11. 4-amino-2-methyl-5-phosphomethylpyrimidine synthetase (AMPMS2)
   5-amino-1-(5-phospho-D-ribosyl)imidazole + H2O + NAD+ -> 4-Amino-2-methyl-5-phosphomethylpyrimidine + 2 Formate + 3 H+ + NADH  (cytosol)

12. 4-amino-2-methyl-5-phosphomethylpyrimidine synthetase (AMPMS3)
   5-amino-1-(5-phospho-D-ribosyl)imidazole + S-Adenosyl-L-methionine -> 4-Amino-2-methyl-5-phosphomethylpyrimidine + carbon monoxide + 5-Deoxyadenosine + Formate + 2 H+ + L-methionine  (cytosol)
   Genes: 868166.3.4217_16.peg

13. tRNA uracil 4-sulfurtransferase (THII)
   Adenylyl-[ThiS protein] + S-sulfanylcysteine-[IscS protein] + NADPH <-> AMP + HS-[IscS protein] + NADP+ + Thiocarboxy-[ThiS protein]  (cytosol)
   Genes: 868166.3.481_15.peg

14. Thiazole synthase (DXYTST)
   1-deoxy-D-xylulose 5-phosphate + Iminoglycine + Thiocarboxy-[ThiS protein] <-> 2-[(2R,5Z)-2-Carboxy-4-methylthiazol-5(2H)-ylidene]ethyl phosphate + 2 H2O + H+ + [ThiS protein]  (cytosol)
   Genes: 868166.3.4213.peg

15. thiazole phosphate synthesis (THZPSN)
   ATP + L-cysteine + 1-deoxy-D-xylulose 5-phosphate + L-tyrosine -> 4-Hydroxy-benzyl alcohol + 4-Methyl-5-(2-phosphoethyl)-thiazole + L-alanine + AMP + CO2 + H2O + H+ + Diphosphate  (cytosol)
   Genes: unknown genes and ECDEC7B_RS03985 and unknown gene and ECDEC7B_RS03990 and ECDEC7B_RS03995

Genes: ECDEC7B_RS03975, 868166.3.4217_16.peg, 868166.3.4213.peg, WP_001195638.1, ECDEC7B_RS13060, ECDEC7B_RS13065, 868166.3.2312_18.peg, 868166.3.481_15.peg, ECDEC7B_RS03985, ECDEC7B_RS03990, ECDEC7B_RS03995, WP_001116592.1, ECDEC7B_RS17930, WP_001237072.1, ECDEC7B_RS20240, WP_000766900.1, WP_000742109.1, ECDEC7B_RS21390, ECDEC7B_RS03980, 868166.3.4216_5.peg